Mada106 (Talon-Jost/SynCom): tRNA charging
Organism: an organism or community that the file does not name
20 reactions and 20 genes.

- ATP + L-Tyrosine + tRNA(Tyr) ⇌ PPi + H+ + AMP + L-Tyrosyl-tRNA(Tyr) in the cytosol. L-Tyrosine:tRNA(Tyr) ligase (AMP-forming) (EC 6.1.1.1), encoded by gnl_DSMZ_unitig_0_quiver_consensus_1836538_1835327. KEGG R02918; MetaNetX MNXR105001.
- ATP + L-Alanine + tRNA(Ala) ⇌ PPi + H+ + AMP + L-Alanyl-tRNA in the cytosol. L-Alanine:tRNA(Ala) ligase (AMP-forming) (EC 6.1.1.7), encoded by gnl_DSMZ_unitig_0_quiver_consensus_1805272_1802648. KEGG R03038; MetaNetX MNXR107903.
- ATP + L-Arginine + tRNA(Arg) ⇌ PPi + H+ + AMP + L-Arginyl-tRNA in the cytosol. L-Arginine:tRNA(Arg) ligase (AMP-forming) (EC 6.1.1.19), encoded by gnl_DSMZ_unitig_0_quiver_consensus_816489_818129. KEGG R03646; MetaNetX MNXR95950.
- ATP + L-Asparagine + tRNA(Asn) ⇌ PPi + H+ + AMP + Asn-tRNA(Asn) in the cytosol. L-Asparagine:tRNA(Asn) ligase (AMP-forming) (EC 6.1.1.22), no gene assigned. KEGG R03648; MetaNetX MNXR96064.
- ATP + L-Cysteine + tRNA(Cys) ⇌ PPi + H+ + AMP + L-Cysteinyl-tRNA(Cys) in the cytosol. L-Cysteine:tRNA(Cys) ligase (AMP-forming) (EC 6.1.1.16), encoded by gnl_DSMZ_unitig_0_quiver_consensus_1629829_1628591 or gnl_DSMZ_unitig_0_quiver_consensus_292092_293507. KEGG R03650; MetaNetX MNXR97018.
- ATP + L-Glutamine + tRNA(Gln) ⇌ PPi + H+ + AMP + Gln-tRNA(Gln) in the cytosol. L-Glutamine:tRNA(Gln) ligase (AMP-forming) (EC 6.1.1.18), no gene assigned. KEGG R03652; MetaNetX MNXR100257.
- ATP + Glycine + tRNA(Gly) → PPi + H+ + AMP + Glycyl-tRNA(Gly) in the cytosol. Glycine:tRNA(Gly) ligase (AMP-forming) (EC 6.1.1.14), encoded by gnl_DSMZ_unitig_0_quiver_consensus_1929661_1928258. KEGG R03654; MetaNetX MNXR100365.
- ATP + L-Histidine + tRNA(His) ⇌ PPi + H+ + AMP + L-Histidyl-tRNA(His) in the cytosol. L-Histidine:tRNA(His) ligase (AMP-forming) (EC 6.1.1.21), encoded by gnl_DSMZ_unitig_0_quiver_consensus_1488744_1490072. KEGG R03655; MetaNetX MNXR100643.
- ATP + L-Isoleucine + tRNA(Ile) → PPi + H+ + AMP + L-Isoleucyl-tRNA(Ile) in the cytosol. L-Isoleucine:tRNA(Ile) ligase (AMP-forming) (EC 6.1.1.5), encoded by gnl_DSMZ_unitig_0_quiver_consensus_2095757_2092500. KEGG R03656; MetaNetX MNXR100820.
- ATP + L-Leucine + tRNA(Leu) ⇌ PPi + H+ + AMP + L-Leucyl-tRNA in the cytosol. L-Leucine:tRNA(Leu) ligase (AMP-forming) (EC 6.1.1.4), encoded by gnl_DSMZ_unitig_0_quiver_consensus_1116927_1119827. KEGG R03657; MetaNetX MNXR101053.
- ATP + L-Methionine + tRNA(Met) ⇌ PPi + H+ + AMP + L-Methionyl-tRNA in the cytosol. L-Methionine:tRNAMet ligase (AMP-forming) (EC 6.1.1.10), encoded by gnl_DSMZ_unitig_0_quiver_consensus_2555684_2553939. KEGG R03659; MetaNetX MNXR101488.
- ATP + L-Phenylalanine + tRNA(Phe) ⇌ PPi + H+ + AMP + L-Phenylalanyl-tRNA(Phe) in the cytosol. L-Phenylalanine:tRNA(Ala) ligase (AMP-forming) (EC 6.1.1.20), encoded by gnl_DSMZ_unitig_0_quiver_consensus_1847900_1845453 and gnl_DSMZ_unitig_0_quiver_consensus_1848886_1847915. KEGG R03660; MetaNetX MNXR102634.
- ATP + L-Proline + tRNA(Pro) ⇌ PPi + 2 H+ + AMP + L-Prolyl-tRNA(Pro) in the cytosol. L-Proline:tRNA(Pro) ligase (AMP-forming) (EC 6.1.1.15), encoded by gnl_DSMZ_unitig_0_quiver_consensus_1047960_1049723. KEGG R03661; MetaNetX MNXR103208.
- ATP + L-Serine + tRNA(Ser) ⇌ PPi + 2 H+ + AMP + L-Seryl-tRNA(Ser) in the cytosol. L-Serine:tRNA(Ser) ligase (AMP-forming) (EC 6.1.1.11), encoded by gnl_DSMZ_unitig_0_quiver_consensus_186820_188115. KEGG R03662; MetaNetX MNXR104350.
- ATP + L-Threonine + tRNA(Thr) ⇌ PPi + 2 H+ + AMP + L-Threonyl-tRNA(Thr) in the cytosol. L-Threonine:tRNA(Thr) ligase (AMP-forming) (EC 6.1.1.3), encoded by gnl_DSMZ_unitig_0_quiver_consensus_1466312_1468273. KEGG R03663; MetaNetX MNXR104848.
- ATP + L-Tryptophan + tRNA(Trp) → PPi + H+ + AMP + L-Tryptophanyl-tRNA(Trp) in the cytosol. L-Tryptophan -tRNA(Trp) ligase (AMP-forming) (EC 6.1.1.2), encoded by gnl_DSMZ_unitig_0_quiver_consensus_2361807_2360824. KEGG R03664; MetaNetX MNXR104948.
- ATP + L-Valine + tRNA(Val) ⇌ PPi + H+ + AMP + L-Valyl-tRNA(Val) in the cytosol. L-Valine:tRNAVal ligase (AMP-forming) (EC 6.1.1.9), encoded by gnl_DSMZ_unitig_0_quiver_consensus_2099850_2102375. KEGG R03665; MetaNetX MNXR105186.
- ATP + L-Aspartate + tRNA(Asp) ⇌ PPi + H+ + AMP + L-Aspartyl-tRNA(Asp) in the cytosol. L-Aspartate:tRNA(Asp) ligase (AMP-forming) (EC 6.1.1.23), encoded by gnl_DSMZ_unitig_0_quiver_consensus_1814728_1812947. KEGG R05577; MetaNetX MNXR96101.
- ATP + L-Glutamate + tRNA-Glu → PPi + H+ + AMP + L-Glutamyl-tRNA-Glu in the cytosol. L-Glutamate:tRNA(Glu) ligase (AMP-forming) (EC 6.1.1.17), encoded by gnl_DSMZ_unitig_0_quiver_consensus_949711_951210. KEGG R05578; MetaNetX MNXR100295.
- ATP + L-Lysine + tRNA(Lys) ⇌ PPi + H+ + AMP + L-Lysine-tRNA (Lys) in the cytosol. Lysyl-tRNA synthetase (EC 6.1.1.6), encoded by gnl_DSMZ_unitig_0_quiver_consensus_2623566_2622079. KEGG R03658; MetaNetX MNXR101264.

Genes: gnl_DSMZ_unitig_0_quiver_consensus_1836538_1835327, gnl_DSMZ_unitig_0_quiver_consensus_1805272_1802648, gnl_DSMZ_unitig_0_quiver_consensus_816489_818129, gnl_DSMZ_unitig_0_quiver_consensus_1629829_1628591, gnl_DSMZ_unitig_0_quiver_consensus_292092_293507, gnl_DSMZ_unitig_0_quiver_consensus_1929661_1928258, gnl_DSMZ_unitig_0_quiver_consensus_1488744_1490072, gnl_DSMZ_unitig_0_quiver_consensus_2095757_2092500, gnl_DSMZ_unitig_0_quiver_consensus_1116927_1119827, gnl_DSMZ_unitig_0_quiver_consensus_2555684_2553939, gnl_DSMZ_unitig_0_quiver_consensus_1847900_1845453, gnl_DSMZ_unitig_0_quiver_consensus_1848886_1847915, gnl_DSMZ_unitig_0_quiver_consensus_1047960_1049723, gnl_DSMZ_unitig_0_quiver_consensus_186820_188115, gnl_DSMZ_unitig_0_quiver_consensus_1466312_1468273, gnl_DSMZ_unitig_0_quiver_consensus_2361807_2360824, gnl_DSMZ_unitig_0_quiver_consensus_2099850_2102375, gnl_DSMZ_unitig_0_quiver_consensus_1814728_1812947, gnl_DSMZ_unitig_0_quiver_consensus_949711_951210, gnl_DSMZ_unitig_0_quiver_consensus_2623566_2622079